A KEGG organism pathway
Organism: Helicobacter pylori OK310 (Prokaryotes > Bacteria > Campylobacterota > Helicobacter)
Genes are placed on KEGG's reference pathway by orthology. The organism may not use every step.

## Reactions
di-trans,poly-cis-Undecaprenyl diphosphate => di-trans,poly-cis-Undecaprenyl phosphate. di-trans,poly-cis-Undecaprenyl diphosphate + H2O <=> di-trans,poly-cis-Undecaprenyl phosphate + Orthophosphate (R05627, EC 3.6.1.27). Catalysed by undecaprenyl-diphosphatase: HPOK310_0496.

The pathway described above: Teichoic acid biosynthesis - Helicobacter pylori OK310
KEGG pathway hpyl00552
Class: Metabolism > Glycan biosynthesis and metabolism

Teichoic acids (TAs) are a class of cell surface glycopolymers found in the cell wall of Gram-positive bacteria. They are anionic polymers consisting of glycerol phosphate (GroP) or ribitol phosphate (RboP) repeat units linked by phosphodiester bonds. There are two types of teichoic acids: wall teichoic acid (WTA), which is attached to peptidoglycan by a disaccharide linkage unit, and lipoteichoic acid (LTA), which is attached to the plasma membrane by the Glc-DAG anchor. The repat units of both WTA and LTA may further be modified by glycosyl residues and/or D-alanine esters, generating structural variations.
